One subsystem of Brevundimonas-naejangsanensis (paromita98/RECONSTRUCTION-OF-GENOME-SCALE-METABOLIC-MODEL), a genome-scale metabolic model of Brevundimonas naejangsanensis: 33 reactions.

1. Butanoate:CoA ligase (AMP-forming), EC 6.2.1.3
   ATP + CoA + Butyrate → PPi + H+ + AMP + Butyryl-CoA  (cytosol)
   KEGG R01176; MetaNetX MNXR106852

2. Palmitate:CoA ligase (AMP-forming), EC 6.2.1.3
   ATP + CoA + Palmitate → PPi + H+ + AMP + Palmitoyl-CoA  (cytosol)
   KEGG R01280; MetaNetX MNXR99153

3. FACOAL140(ISO), EC 6.2.1.3
   ATP + CoA + fa1 → PPi + AMP + fa1coa  (cytosol)

4. FACOAL150(anteiso), EC 6.2.1.3
   ATP + CoA + fa4 → PPi + AMP + fa4coa  (cytosol)

5. FACOAL150(ISO), EC 6.2.1.3
   ATP + CoA + fa3 → PPi + AMP + fa3coa  (cytosol)

6. FACOAL160(ISO), EC 6.2.1.3
   ATP + CoA + fa6 → PPi + AMP + fa6coa  (cytosol)

7. FACOAL170(anteiso), EC 6.2.1.3
   ATP + CoA + fa12 → PPi + AMP + fa12coa  (cytosol)

8. FACOAL170(ISO), EC 6.2.1.3
   ATP + CoA + fa11 → PPi + AMP + fa11coa  (cytosol)

9. acyl-coenzyme A ligase, EC 6.2.1.3
   ATP + CoA + Myristic acid → PPi + H+ + AMP + Myristoyl-CoA  (cytosol)

10. fatty-acid-CoA ligase (decanoate transport via vectoral Co-A coupling), EC 6.2.1.3
   ATP [cytosol] + CoA [cytosol] + H+ [extracellular space] + Decanoate [extracellular space] → PPi [cytosol] + 2 H+ [cytosol] + AMP [cytosol] + Decanoyl-CoA [cytosol]

11. fatty-acid-CoA ligase (dodecanoate transport via vectoral Co-A coupling), EC 6.2.1.3
   ATP [cytosol] + CoA [cytosol] + H+ [extracellular space] + ddca [extracellular space] → PPi [cytosol] + 2 H+ [cytosol] + AMP [cytosol] + Lauroyl-CoA [cytosol]

12. fatty-acid-CoA ligase (tetradecanoate transport via vectoral Co-A coupling), EC 6.2.1.3
   ATP [cytosol] + CoA [cytosol] + H+ [extracellular space] + Myristic acid [extracellular space] → PPi [cytosol] + 2 H+ [cytosol] + AMP [cytosol] + Myristoyl-CoA [cytosol]

13. fatty-acid-CoA ligase (tetradecenoate transport via vectoral Co-A coupling), EC 6.2.1.3
   ATP [cytosol] + CoA [cytosol] + H+ [extracellular space] + tetradecenoate [extracellular space] → PPi [cytosol] + H+ [cytosol] + AMP [cytosol] + Tetradecenoyl-CoA [cytosol]

14. fatty-acid-CoA ligase (hexadecanoate transport via vectoral Co-A coupling), EC 6.2.1.3
   ATP [cytosol] + CoA [cytosol] + H+ [extracellular space] + Palmitate [extracellular space] → PPi [cytosol] + 2 H+ [cytosol] + AMP [cytosol] + Palmitoyl-CoA [cytosol]

15. fatty-acid-CoA ligase (hexadecenoate transport via vectoral Co-A coupling), EC 6.2.1.3
   ATP [cytosol] + CoA [cytosol] + H+ [extracellular space] + hexadecenoate [extracellular space] → PPi [cytosol] + H+ [cytosol] + AMP [cytosol] + Hexadecenoyl-CoA [cytosol]

16. fatty-acid-CoA ligase (octadecanoate transport via vectoral Co-A coupling), EC 6.2.1.3
   ATP [cytosol] + CoA [cytosol] + H+ [extracellular space] + ocdca [extracellular space] → PPi [cytosol] + 2 H+ [cytosol] + AMP [cytosol] + strcoa [cytosol]

17. fatty-acid-CoA ligase (octadecenoate transport via vectoral Co-A coupling), EC 6.2.1.3
   ATP [cytosol] + CoA [cytosol] + H+ [extracellular space] + octadecenoate [extracellular space] → PPi [cytosol] + H+ [cytosol] + AMP [cytosol] + Octadecenoyl-CoA [cytosol]

18. fatty-acid-CoA ligase (hexanoate transport via vectoral Co-A coupling), EC 6.2.1.3
   ATP [cytosol] + CoA [cytosol] + H+ [extracellular space] + Hexanoate [extracellular space] → PPi [cytosol] + 2 H+ [cytosol] + AMP [cytosol] + Hexanoyl-CoA [cytosol]

19. fatty-acid-CoA ligase (octanoate transport via vectoral Co-A coupling), EC 6.2.1.3
   ATP [cytosol] + CoA [cytosol] + H+ [extracellular space] + octanoate [extracellular space] → PPi [cytosol] + 2 H+ [cytosol] + AMP [cytosol] + Octanoyl-CoA [cytosol]

20. octanoyl-CoA ligase, EC 6.2.1.3
   ATP + CoA + octanoate → PPi + H+ + AMP + Octanoyl-CoA  (cytosol)
   MetaNetX MNXR99205

21. fatty-acid--CoA ligase (octadecynoate), EC 6.2.1.3
   ATP + CoA + octadecynoate → PPi + AMP + Octadecynoyl-CoA  (cytosol)

22. acyl-coenzyme A ligase, EC 6.2.1.3
   ATP + CoA + ocdca → PPi + H+ + AMP + strcoa  (cytosol)
   MetaNetX MNXR99164

23. acyl-coenzyme A ligase, EC 6.2.1.3
   ATP + CoA + ddca → PPi + H+ + AMP + Lauroyl-CoA  (cytosol)
   MetaNetX MNXR120051

24. fatty-acid--CoA ligase (decanoate), peroxisomal, EC 6.2.1.3
   ATP + CoA + Decanoate → PPi + H+ + AMP + Decanoyl-CoA  (cytosol)
   MetaNetX MNXR118203

25. fatty-acid--CoA ligase (Iso-C16:1), EC 6.2.1.3
   ATP + CoA + Fatty acid (Iso-C16:1) ⇌ PPi + H+ + AMP + Iso-C16:1 CoA  (cytosol)

26. fatty-acid--CoA ligase (anteiso-C17:1), EC 6.2.1.3
   ATP + CoA + Fatty acid (Anteiso-C17:1) ⇌ PPi + H+ + AMP + Anteiso-C17:1 CoA  (cytosol)

27. fatty-acid--CoA ligase (Iso-C17:1), EC 6.2.1.3
   ATP + CoA + Fatty acid (Iso-C17:1) ⇌ PPi + H+ + AMP + Iso-C17:1 CoA  (cytosol)

28. fatty-acid--CoA ligase (Iso-C14:0), EC 6.2.1.3
   ATP + CoA + fa1 → PPi + AMP + Iso-C14:0 CoA  (cytosol)

29. fatty-acid--CoA ligase (anteiso-C15:0), EC 6.2.1.3
   ATP + CoA + fa4 → PPi + AMP + Anteiso-C15:0 CoA  (cytosol)

30. fatty-acid--CoA ligase (Iso-C15:0), EC 6.2.1.3
   ATP + CoA + fa3 → PPi + AMP + Iso-C15:0 CoA  (cytosol)

31. fatty-acid--CoA ligase (Iso-C16:0), EC 6.2.1.3
   ATP + CoA + fa6 → PPi + AMP + Iso-C16:0 CoA  (cytosol)

32. fatty-acid--CoA ligase (Iso-C17:0), EC 6.2.1.3
   ATP + CoA + fa11 → PPi + AMP + Iso-C17:0 CoA  (cytosol)

33. acyl coa transferase (c18:1(c9)), EC 6.2.1.3
   ATP + CoA + Oleate → PPi + H+ + AMP + cis-octadec-9-enoyl-coa  (cytosol)
   MetaNetX MNXR122919

Subsystem: icosapentaenoate biosynthesis III (8-desaturase, mammals)